Retinol metabolism in Secundilactobacillus odoratitofui DSM 19909 = JCM 15043
Subsystem of Lactobacillus odoratitofui DSM 19909 = JCM 15043 (Tjmoutinho/Lactobacillus), a genome-scale metabolic model of Secundilactobacillus odoratitofui DSM 19909 = JCM 15043. It holds 4 reactions and 7 genes.
The model file names no subsystems; reactions are grouped by the subsystem or pathway that their identifiers have in BiGG, VMH, KEGG or MetaCyc, so a group may be only a fragment of its pathway.

- Palmitoyl-CoA + Retinol ⇌ CoA + Retinol palmitate in the cytosol. Palmitoyl-CoA:retinol O-acyltransferase (EC 2.3.1.76), encoded by 1423776_._3_._peg_._3119.
- Retinol + Acyl-CoA ⇌ CoA + H+ + Retinyl ester in the cytosol. Acyl-CoA:retinol O-acyltransferase (EC 2.3.1.76), encoded by 1423776_._3_._peg_._3119.
- NAD + Retinol ⇌ NADH + H+ + Retinal in the cytosol. Retinol:NAD+ oxidoreductase (EC 1.1.1.1, 1.1.1.105), encoded by 1423776_._3_._peg_._1134 or 1423776_._3_._peg_._1368 or 1423776_._3_._peg_._559 or 1423776_._3_._peg_._73 or 1423776_._3_._peg_._74 or 1423776_._3_._peg_._948.
- Palmitoyl-CoA + 11-cis-Retinol ⇌ CoA + 11-cis-Retinyl palmitate in the cytosol. Palmitoyl-CoA:retinol O-acyltransferase (EC 2.3.1.76), encoded by 1423776_._3_._peg_._3119.

Genes: 1423776_._3_._peg_._3119, 1423776_._3_._peg_._1134, 1423776_._3_._peg_._1368, 1423776_._3_._peg_._559, 1423776_._3_._peg_._73, 1423776_._3_._peg_._74, 1423776_._3_._peg_._948